GCA_900637515.1 (dienerlab/2026_strain_course): L-tyrosine degradation V (Stickland reaction)
Organism: an organism or community that the file does not name
12 reactions and 1 gene.

1. methionine aminotransferase, EC 2.6.1.1, 2.6.1.57, 2.6.1.5, 2.6.1.27
   L-Tyrosine + 4-methylthio 2-oxobutyrate <=> L-Methionine + p-hydroxyphenylpyruvate  (cytosol)
   Genes: LR134375_1_124

2. 2-keto-4-methylthiobutyrate transamination, EC 2.6.1.1, 2.6.1.57, 2.6.1.27
   L-Glutamate + 4-methylthio 2-oxobutyrate <=> 2-Oxoglutarate + L-Methionine  (cytosol)
   Genes: LR134375_1_124
   KEGG R07396; MetaNetX MNXR95923

3. L-Aspartate:2-oxoglutarate aminotransferase, EC 2.6.1.1, 2.6.1.57, 2.6.1.27
   2-Oxoglutarate + L-Aspartate <=> L-Glutamate + Oxaloacetate  (cytosol)
   Genes: LR134375_1_124
   KEGG R00355; MetaNetX MNXR96079

4. L-Tryptophan:2-oxoglutarate aminotransferase, EC 2.6.1.1, 2.6.1.57, 2.6.1.27
   2-Oxoglutarate + L-Tryptophan <=> L-Glutamate + Indolepyruvate  (cytosol)
   Genes: LR134375_1_124
   KEGG R00684; MetaNetX MNXR104947

5. L-Phenylalanine:2-oxoglutarate aminotransferase, EC 2.6.1.1, 2.6.1.57, 2.6.1.27
   2-Oxoglutarate + L-Phenylalanine <=> L-Glutamate + Phenylpyruvate  (cytosol)
   Genes: LR134375_1_124
   MetaNetX MNXR102631

6. L-Tyrosine:2-oxoglutarate aminotransferase, EC 2.6.1.1, 2.6.1.57, 2.6.1.27
   2-Oxoglutarate + L-Tyrosine <=> L-Glutamate + p-hydroxyphenylpyruvate  (cytosol)
   Genes: LR134375_1_124
   KEGG R00734; MetaNetX MNXR105000

7. L-Cysteine:2-oxoglutarate aminotransferase, EC 2.6.1.1, 2.6.1.57, 2.6.1.27
   2-Oxoglutarate + L-Cysteine <=> L-Glutamate + Mercaptopyruvate  (cytosol)
   Genes: LR134375_1_124
   KEGG R00895, R00896; MetaNetX MNXR96990

8. L-Cysteate:2-oxoglutarate aminotransferase, EC 2.6.1.1, 2.6.1.57, 2.6.1.27
   2-Oxoglutarate + L-Cysteate <=> L-Glutamate + 3-Sulfopyruvate  (cytosol)
   Genes: LR134375_1_124
   KEGG R02433; MetaNetX MNXR95161

9. 3-Sulfino-L-alanine:2-oxoglutarate aminotransferase, EC 2.6.1.1, 2.6.1.57, 2.6.1.27
   2-Oxoglutarate + 3-Sulfinoalanine <=> L-Glutamate + 3-Sulfinopyruvate  (cytosol)
   Genes: LR134375_1_124
   KEGG R02619; MetaNetX MNXR107620

10. 5-Hydroxy-L-tryptophan:2-oxoglutarate aminotransferase, EC 2.6.1.1, 2.6.1.57, 2.6.1.27
   2-Oxoglutarate + 5-Hydroxy-L-tryptophan <=> L-Glutamate + 5-Hydroxyindolepyruvate  (cytosol)
   Genes: LR134375_1_124
   MetaNetX MNXR107675

11. L-erythro-4-Hydroxyglutamate:2-oxoglutarate aminotransferase, EC 2.6.1.1, 2.6.1.57, 2.6.1.27
   2-Oxoglutarate + (2S,4R)-2-amino-4-hydroxypentanedioate <=> L-Glutamate + (2R)-2-hydroxy-4-oxopentanedioate  (cytosol)
   Genes: LR134375_1_124

12. L-arogenate:2-oxoglutarate aminotransferase, EC 2.6.1.1, 2.6.1.57, 2.6.1.27
   Oxaloacetate + Pretyrosine <=> L-Aspartate + Prephenate  (cytosol)
   Genes: LR134375_1_124
   KEGG R01731; MetaNetX MNXR107146